AGORA2 Salmonella enterica subsp enterica serovar Newport str CVM 19443: Propanoate metabolism
Organism: Salmonella enterica subsp enterica serovar Newport str CVM 19443
16 reactions and 37 genes.

1. S Propane 1 2 diol dehydratase, EC 4.2.1.28
   (S)-propane-1,2-diol => H2O + Propanal  (cytosol)
   Genes: (WP_001256887.1 or SEEN443_RS33755) or (WP_001090606.1 or SEEN443_RS33745) or (WP_000405049.1 or SEEN443_RS33750)

2. 2-Hydroxybutyrate:NAD+ Oxidoreductase, EC 1.1.1.27
   2-Hydroxybutyrate + NAD+ <=> 2-Oxobutanoate + H+ + NADH  (cytosol)
   Genes: SEEN443_RS25980

3. 2-Oxobutanoate formate lyase, EC 2.3.1.54
   2-Oxobutanoate + CoA => Formate + Propanoyl-CoA  (cytosol)
   Genes: (SEEN443_RS43850 or SEEN443_RS25600 or SEEN443_RS47275 or SEEN443_RS40590) or SEEN443_RS43850

4. 2-Methylcitrate Synthase, EC 2.3.3.5
   H2O + Oxaloacetate + Propanoyl-CoA => 2-methylcitrate(3-) + CoA + H+  (cytosol)
   Genes: (WP_000132748.1 or SEEN443_RS31980) or SEEN443_RS45985

5. 2-methylcitrate dehydratase, EC 4.2.1.79
   2-methylcitrate(3-) => (Z)-but-2-ene-1,2,3-tricarboxylate + H2O  (cytosol)
   Genes: WP_001272699.1 or SEEN443_RS31975

6. 2-methylisocitrate dehydratase, EC 4.2.1.99
   (Z)-but-2-ene-1,2,3-tricarboxylate + H2O => (2S,3R)-3-hydroxybutane-1,2,3-tricarboxylate  (cytosol)

7. methylisocitrate lyase, EC 4.1.3.30
   (2S,3R)-3-hydroxybutane-1,2,3-tricarboxylate <=> Pyruvate + Succinate  (cytosol)
   Genes: SEEN443_RS31985 or WP_000052219.1

8. Malonyl CoA pyruvate carboxytransferase
   Malonyl-CoA + Pyruvate <=> Acetyl-CoA + Oxaloacetate  (cytosol)
   Genes: SEEN443_RS28700

9. S 2 Methyl 3 oxopropanoyl CoA pyruvate carboxyltransferase
   (S)-methylmalonyl-CoA(5-) + Pyruvate <=> Oxaloacetate + Propanoyl-CoA  (cytosol)
   Genes: SEEN443_RS28700

10. Phosphate acetyltransferase, EC 2.3.1.8
   phosphate + Propanoyl-CoA => CoA + Propanoyl phosphate  (cytosol)
   Genes: WP_000086692.1 or SEEN443_RS44785

11. Propionate kinase, EC 2.7.2.1
   ADP + Propanoyl phosphate <=> ATP + Propionate  (cytosol)
   Genes: (SEEN443_RS44790 or WP_000095689.1 or SEEN443_RS43855) or (WP_000120641.1 or SEEN443_RS43855 or WP_001001860.1) or SEEN443_RS33670 or (WP_000120641.1 or SEEN443_RS43855 or WP_001001860.1)

12. Acetate Coenzyme A Ligase (ADP-Forming), EC 6.2.1.13
   ATP + CoA + Propionate => ADP + phosphate + Propanoyl-CoA  (cytosol)
   Genes: (WP_000010206.1 or SEEN443_RS31970) and (WP_000083877.1 or SEEN443_RS45545)

13. Acetyl Coenzyme A Synthase (Propionate), EC 6.2.1.17
   ATP + CoA + Propionate => AMP + Propanoyl-CoA + Diphosphate  (cytosol)
   Genes: SEEN443_RS31970 or WP_000010206.1

14. 3-Hydroxypropionate Dehydrogenase, EC 1.1.1.59
   3-hydroxypropionate + NAD+ <=> H+ + 3-oxopropanoate + NADH  (cytosol)
   Genes: SEEN443_RS36350

15. 3-Oxopropanoate:NADP+ oxidoreductase (decarboxylating, CoA-acetylating)
   CoA + 3-oxopropanoate + NADP+ <=> H+ + Malonyl-CoA + NADPH  (cytosol)
   Genes: WP_000799940.1 or WP_001289141.1 or SEEN443_RS39495

16. Acetoacetyl Coenzyme A:Acetate Coa-Transferase, EC 6.2.1.16
   Acetoacetate + ATP + CoA => Acetoacetyl-CoA + AMP + Diphosphate  (cytosol)
   Genes: unknown gene and (SEEN443_RS34865 or WP_000758418.1)